CoA synthesis in Escherichia coli P0305260 12
Subsystem of AGORA2 Escherichia coli P0305260 12, a genome-scale metabolic model of Escherichia coli P0305260 12, version 2.01. It holds 12 reactions and 10 genes.

- 3-methyl-2-oxobutanoate + H2O + 5,10-Methylenetetrahydrofolate -> 2-Dehydropantoate + 5,6,7,8-Tetrahydrofolate in the cytosol. 3-methyl-2-oxobutanoate hydroxymethyltransferase (EC 2.1.2.11), encoded by 1116086.3.124.peg. MetaNetX MNXR3626.
- 2-Dehydropantoate + H+ + NADPH -> NADP+ + (R)-Pantoate in the cytosol. 2-dehydropantoate 2-reductase (EC 1.1.1.169), encoded by 1116086.3.416.peg.
- beta-alanine + ATP + (R)-Pantoate -> AMP + H+ + (R)-Pantothenate + Diphosphate in the cytosol. pantothenate synthase (EC 6.3.2.1), encoded by 1116086.3.123.peg. MetaNetX MNXR4088.
- ATP + (R)-Pantothenate -> D-4-Phosphopantothenate + ADP + H+ in the cytosol. Pantothenate Kinase (EC 2.7.1.33), encoded by 1116086.3.4781_7.peg. Rhea 16376; KEGG R03018; MetaNetX MNXR103050.
- D-4-Phosphopantothenate + ATP + L-cysteine -> N-((R)-4-Phosphopantothenoyl)-L-cysteine + AMP + H+ + Diphosphate in the cytosol. Phosphopantothenate-Cysteine Ligase (EC 6.3.2.-, 6.3.2.5), encoded by ECP030526012_RS19545. Rhea 25159; KEGG R04230; MetaNetX MNXR103120.
- N-((R)-4-Phosphopantothenoyl)-L-cysteine + H+ -> CO2 + Pantetheine 4-phosphate in the cytosol. Phosphopantothenoylcysteine Decarboxylase (EC 4.1.1.36), encoded by 1116086.3.3875.peg. Rhea 16796; KEGG R03269; MetaNetX MNXR103098.
- ATP + H+ + Pantetheine 4-phosphate -> Dephospho-CoA + Diphosphate in the cytosol. Phosphopantetheine Adenylyltransferase (Ec 2.7.7.3), encoded by 1116086.3.3870_15.peg. MetaNetX MNXR4514.
- ATP + Dephospho-CoA -> ADP + CoA + H+ in the cytosol. Dephospho Coenzyme A Kinase (EC 2.7.1.24), encoded by 1116086.3.92_12.peg. Rhea 18248; KEGG R00130; MetaNetX MNXR97762.
- ATP + pantetheine <-> ADP + H+ + Pantetheine 4-phosphate in the cytosol. ATP:Pantothenate 4-Phosphotransferase (EC 2.7.1.33), encoded by 1116086.3.4781_7.peg. MetaNetX MNXR5843.
- D-4-Phosphopantothenate + CTP + L-cysteine -> N-((R)-4-Phosphopantothenoyl)-L-cysteine + CMP + H+ + Diphosphate in the cytosol. (R)-4-Phosphopantothenate:L-Cysteine Ligase Ec:6.3.2.5, encoded by 1116086.3.3875.peg. MetaNetX MNXR4400.
- apoprotein + CoA -> acyl carrier protein + H+ + adenosine 3,5-bismonophosphate(4-) in the cytosol. acyl-carrier protein synthase (EC 2.7.8.7), encoded by ECP030526012_RS14140. MetaNetX MNXR81542.
- acyl carrier protein + H2O -> apoprotein + H+ + Pantetheine 4-phosphate in the cytosol. [acyl-carrier-protein] phosphodiesterase (EC 3.1.4.14), encoded by ECP030526012_RS01995. MetaNetX MNXR81549.

Genes: ECP030526012_RS14140, ECP030526012_RS01995, 1116086.3.92_12.peg, 1116086.3.416.peg, 1116086.3.124.peg, 1116086.3.123.peg, 1116086.3.4781_7.peg, 1116086.3.3875.peg, ECP030526012_RS19545, 1116086.3.3870_15.peg